One subsystem of pcSecKmarx_NG (edkerk/pcSecYeastSpecies), a genome-scale metabolic model of an organism or community that the file does not name: 21501 reactions and 269 genes (part 58 of 104).
The model file names no subsystems; reactions are grouped by the subsystem or pathway that their identifiers have in BiGG, VMH, KEGG or MetaCyc, so a group may be only a fragment of its pathway.

reaction | equation | compartment | EC | gene rule | PMID
KLMA 40257 M9 ERAD sec Dsk2p Rad23p Png1p Uba1p complex | KLMA 40257 M9 misf G6 [cytoplasm] -> 4 N-acetyl-alpha-D-glucosamine 1-phosphate [cytoplasm] + 14 D-mannose [endoplasmic reticulum] + KLMA 40257 misfolding [cytoplasm] | several | - | - | -
KLMA 40257 M8 GNG M3GNA4G2S2 mature GLER COPI formation Arf1p Gea1p Gea2p Rer1p Erd2p Cop1p Sec26p Sec27p Sec21p Ret2p Sec28p Ret3p | 2 H2O [cytoplasm] + 2 GTP [cytoplasm] + KLMA 40257 M8 GNG M3GNA4G2S2 mature[Golgi] [Golgi] -> 2 H+ [cytoplasm] + 2 phosphate [cytoplasm] + 2 GDP [cytoplasm] + KLMA 40257 M8 GNG M3GNA4G2S2 mature COPI G1 [cytoplasm] | several | - | - | -
KLMA 40257 M8 GNG M3GNA4G2S2 mature GLER COPI uncoating and fission Rer1p Ret2p Cop1p Sec27p Sec21p Bet1p | KLMA 40257 M8 GNG M3GNA4G2S2 mature COPI G1 [cytoplasm] -> KLMA_40257_mature [endoplasmic reticulum] | several | - | - | -
KLMA_40257_M8_GNG_M3GNA4G2S2_mature_GLER3_final demand | KLMA_40257_mature [endoplasmic reticulum] -> KLMA_40257_folding [endoplasmic reticulum membrane] | several | - | - | -
r_0908_4_fwd_complex_formation | KLMA_40257_folding [endoplasmic reticulum membrane] -> r 0908 4 fwd complex [cytoplasm] | several | - | - | -
r_0908_4_rvs_complex_formation | KLMA_40257_folding [endoplasmic reticulum membrane] -> r 0908 4 rvs complex [cytoplasm] | several | - | - | -
Importing KLMA_40259 into m | KLMA 40259 peptide [cytoplasm] -> KLMA 40259 peptide [mitochondrion] | several | - | - | -
export KLMA_40259 subunit from m | KLMA 40259 subunit [mitochondrion] -> KLMA 40259 subunit [cytoplasm] | several | - | - | -
KLMA_40266_Post_translation_PSTA_sec_BIP_NEFS_complex | 20 ATP [cytoplasm] + 20 H2O [cytoplasm] + KLMA 40266 translocate 3 [cytoplasm] -> 20 H+ [cytoplasm] + 20 ADP [cytoplasm] + 20 phosphate [cytoplasm] + KLMA_40266 [endoplasmic reticulum] | several | - | - | -
KLMA_40266_Survaliancecplx formation of misfoled protein_Yos9p_Hrd1p_Hrd3p | 8 Ubiquitin for Transfer [cytoplasm] + KLMA_40266_misf_G5 [endoplasmic reticulum] -> 8 Ubiquitin [cytoplasm] + KLMA 40266 misf G6 [cytoplasm] | several | - | - | -
KLMA 40266 mature GLER COPI formation Arf1p Gea1p Gea2p Rer1p Erd2p Cop1p Sec26p Sec27p Sec21p Ret2p Sec28p Ret3p | 2 H2O [cytoplasm] + 2 GTP [cytoplasm] + KLMA 40266 mature[Golgi] [Golgi] -> 2 H+ [cytoplasm] + 2 phosphate [cytoplasm] + 2 GDP [cytoplasm] + KLMA 40266 mature COPI G1 [cytoplasm] | several | - | - | -
KLMA 40266 mature GLER COPI uncoating and fission Rer1p Ret2p Cop1p Sec27p Sec21p Bet1p | KLMA 40266 mature COPI G1 [cytoplasm] -> KLMA_40266_mature [endoplasmic reticulum] | several | - | - | -
KLMA_40267 Signal peptidase | H2O [cytoplasm] + KLMA 40267 translocate 3 [cytoplasm] -> KLMA_40267 [endoplasmic reticulum] + KLMA_40267_sp [endoplasmic reticulum] | several | - | - | -
KLMA_40267_OG_EROG_Pmt2p_Pmt5p_Pmt1p_Pmt6p_Pmt4p_Pmt3p_complex ER O-glycosylation | dolichyl D-mannosyl phosphate [endoplasmic reticulum] + KLMA_40267 [endoplasmic reticulum] -> dolichyl phosphate[endoplasmic reticulum] + KLMA_40267_OG_M1 [endoplasmic reticulum] | several | - | - | -
KLMA_40267_OG_M1_ERNG_NG_OSTC_complex ER N-glycosylation | 2 Glucose(3)Mannose(9)GlucoseNAc(2)-PP-dolichol [endoplasmic reticulum] + KLMA_40267_OG_M1 [endoplasmic reticulum] -> 2 dolichyl phosphate[endoplasmic reticulum] + KLMA_40267_OG_M1_G3M9 [endoplasmic reticulum] | several | - | - | -
KLMA_40267_export sp to cytosol | KLMA_40267_sp [endoplasmic reticulum] -> KLMA 40267 sp [cytoplasm] | several | - | - | -
KLMA_40267_OG_M1_M9_Survaliancecplx formation of misfoled protein_Yos9p_Hrd1p_Hrd3p | 8 Ubiquitin for Transfer [cytoplasm] + KLMA_40267_OG_M1_M9_misf_G5 [endoplasmic reticulum] -> 8 Ubiquitin [cytoplasm] + KLMA 40267 OG M1 M9 misf G6 [cytoplasm] | several | - | - | -
KLMA 40267 OG M1 M9 ERAD sec Dsk2p Rad23p Png1p Uba1p complex | KLMA 40267 OG M1 M9 misf G6 [cytoplasm] -> 4 N-acetyl-alpha-D-glucosamine 1-phosphate [cytoplasm] + 15 D-mannose [endoplasmic reticulum] + KLMA 40267 misfolding [cytoplasm] | several | - | - | -
KLMA_40309 Signal peptidase | H2O [cytoplasm] + KLMA 40309 translocate 3 [cytoplasm] -> KLMA_40309 [endoplasmic reticulum] + KLMA_40309_sp [endoplasmic reticulum] | several | - | - | -
KLMA_40309_export sp to cytosol | KLMA_40309_sp [endoplasmic reticulum] -> KLMA 40309 sp [cytoplasm] | several | - | - | -
KLMA_40309_ERADM_sec_Sbh1p_Sss1p_Ssh1p_Cdc48p_Ubx2p_Ufd1p_Npl4p_complex | 8 Ubiquitin for Transfer [cytoplasm] + KLMA_40309_misf_G5 [endoplasmic reticulum] -> 8 Ubiquitin [cytoplasm] + KLMA 40309 misf G6 [cytoplasm] | several | - | - | -
KLMA 40309 mature GLER COPI formation Arf1p Gea1p Gea2p Rer1p Erd2p Cop1p Sec26p Sec27p Sec21p Ret2p Sec28p Ret3p | 2 H2O [cytoplasm] + 2 GTP [cytoplasm] + KLMA 40309 mature[Golgi] [Golgi] -> 2 H+ [cytoplasm] + 2 phosphate [cytoplasm] + 2 GDP [cytoplasm] + KLMA 40309 mature COPI G1 [cytoplasm] | several | - | - | -
KLMA 40309 mature GLER COPI uncoating and fission Rer1p Ret2p Cop1p Sec27p Sec21p Bet1p | KLMA 40309 mature COPI G1 [cytoplasm] -> KLMA_40309_mature [endoplasmic reticulum] | several | - | - | -
KLMA_40309_mature_GLER3_final demand | KLMA_40309_mature [endoplasmic reticulum] -> KLMA_40309_folding [endoplasmic reticulum membrane] | several | - | - | -
r_1223_19_complex_formation | KLMA_40309_folding [endoplasmic reticulum membrane] -> r 1223 19 complex [cytoplasm] | several | - | - | -
r_1225_19_complex_formation | KLMA_40309_folding [endoplasmic reticulum membrane] -> r 1225 19 complex [cytoplasm] | several | - | - | -
r_1227_18_complex_formation | KLMA_40309_folding [endoplasmic reticulum membrane] -> r 1227 18 complex [cytoplasm] | several | - | - | -
r_1229_18_complex_formation | KLMA_40309_folding [endoplasmic reticulum membrane] -> r 1229 18 complex [cytoplasm] | several | - | - | -
r_1231_18_complex_formation | KLMA_40309_folding [endoplasmic reticulum membrane] -> r 1231 18 complex [cytoplasm] | several | - | - | -
r_1280_18_complex_formation | KLMA_40309_folding [endoplasmic reticulum membrane] -> r 1280 18 complex [cytoplasm] | several | - | - | -
r_1287_18_complex_formation | KLMA_40309_folding [endoplasmic reticulum membrane] -> r 1287 18 complex [cytoplasm] | several | - | - | -
r_1290_18_complex_formation | KLMA_40309_folding [endoplasmic reticulum membrane] -> r 1290 18 complex [cytoplasm] | several | - | - | -
r_1300_17_complex_formation | KLMA_40309_folding [endoplasmic reticulum membrane] -> r 1300 17 complex [cytoplasm] | several | - | - | -
r_1302_18_complex_formation | KLMA_40309_folding [endoplasmic reticulum membrane] -> r 1302 18 complex [cytoplasm] | several | - | - | -
KLMA_40337 Signal peptidase | H2O [cytoplasm] + KLMA 40337 translocate 3 [cytoplasm] -> KLMA_40337 [endoplasmic reticulum] + KLMA_40337_sp [endoplasmic reticulum] | several | - | - | -
KLMA_40337_OG_EROG_Pmt2p_Pmt5p_Pmt1p_Pmt6p_Pmt4p_Pmt3p_complex ER O-glycosylation | dolichyl D-mannosyl phosphate [endoplasmic reticulum] + KLMA_40337 [endoplasmic reticulum] -> dolichyl phosphate[endoplasmic reticulum] + KLMA_40337_OG_M1 [endoplasmic reticulum] | several | - | - | -
KLMA_40337_OG_M1_ERNG_NG_OSTC_complex ER N-glycosylation | 2 Glucose(3)Mannose(9)GlucoseNAc(2)-PP-dolichol [endoplasmic reticulum] + KLMA_40337_OG_M1 [endoplasmic reticulum] -> 2 dolichyl phosphate[endoplasmic reticulum] + KLMA_40337_OG_M1_G3M9 [endoplasmic reticulum] | several | - | - | -
KLMA_40337_export sp to cytosol | KLMA_40337_sp [endoplasmic reticulum] -> KLMA 40337 sp [cytoplasm] | several | - | - | -
KLMA_40337_OG_M1_M9_Survaliancecplx formation of misfoled protein_Yos9p_Hrd1p_Hrd3p | 8 Ubiquitin for Transfer [cytoplasm] + KLMA_40337_OG_M1_M9_misf_G5 [endoplasmic reticulum] -> 8 Ubiquitin [cytoplasm] + KLMA 40337 OG M1 M9 misf G6 [cytoplasm] | several | - | - | -
KLMA 40337 OG M1 M9 ERAD sec Dsk2p Rad23p Png1p Uba1p complex | KLMA 40337 OG M1 M9 misf G6 [cytoplasm] -> 4 N-acetyl-alpha-D-glucosamine 1-phosphate [cytoplasm] + 15 D-mannose [endoplasmic reticulum] + KLMA 40337 misfolding [cytoplasm] | several | - | - | -
KLMA 40337 OG M1 M8 GNG M3GNA4G2S2 GOG G2 mature LDSV Arf1p Sec3p Sec5p Sec6p Sec8p Sec10p Sec15p Exo70p Exo84p Sec4p Chc1p Clc1p | H2O [cytoplasm] + GTP [cytoplasm] + KLMA 40337 OG M1 M8 GNG M3GNA4G2S2 GOG G2 mature[Golgi] [Golgi] -> H+ [cytoplasm] + phosphate [cytoplasm] + GDP [cytoplasm] + KLMA_40337_folding [cell envelope] | several | - | - | -
r_1696_complex_formation | KLMA_40337_folding [cell envelope] -> r 1696 complex [cytoplasm] | several | - | - | -
KLMA_40343 Signal peptidase | H2O [cytoplasm] + KLMA 40343 translocate 3 [cytoplasm] -> KLMA_40343 [endoplasmic reticulum] + KLMA_40343_sp [endoplasmic reticulum] | several | - | - | -
KLMA_40343_OG_EROG_Pmt2p_Pmt5p_Pmt1p_Pmt6p_Pmt4p_Pmt3p_complex ER O-glycosylation | 2 dolichyl D-mannosyl phosphate [endoplasmic reticulum] + KLMA_40343 [endoplasmic reticulum] -> 2 dolichyl phosphate[endoplasmic reticulum] + KLMA_40343_OG_M1 [endoplasmic reticulum] | several | - | - | -
KLMA_40343_OG_M1_ERNG_NG_OSTC_complex ER N-glycosylation | 4 Glucose(3)Mannose(9)GlucoseNAc(2)-PP-dolichol [endoplasmic reticulum] + KLMA_40343_OG_M1 [endoplasmic reticulum] -> 4 dolichyl phosphate[endoplasmic reticulum] + KLMA_40343_OG_M1_G3M9 [endoplasmic reticulum] | several | - | - | -
KLMA_40343_export sp to cytosol | KLMA_40343_sp [endoplasmic reticulum] -> KLMA 40343 sp [cytoplasm] | several | - | - | -
KLMA_40343_OG_M1_M9_Survaliancecplx formation of misfoled protein_Yos9p_Hrd1p_Hrd3p | 8 Ubiquitin for Transfer [cytoplasm] + KLMA_40343_OG_M1_M9_misf_G5 [endoplasmic reticulum] -> 8 Ubiquitin [cytoplasm] + KLMA 40343 OG M1 M9 misf G6 [cytoplasm] | several | - | - | -
KLMA 40343 OG M1 M9 ERAD sec Dsk2p Rad23p Png1p Uba1p complex | KLMA 40343 OG M1 M9 misf G6 [cytoplasm] -> 8 N-acetyl-alpha-D-glucosamine 1-phosphate [cytoplasm] + 30 D-mannose [endoplasmic reticulum] + KLMA 40343 misfolding [cytoplasm] | several | - | - | -
KLMA 40343 OG M1 M8 GNG M3GNA4G2S2 GOG G2 mature GLER COPI formation Arf1p Gea1p Gea2p Rer1p Erd2p Cop1p Sec26p Sec27p Sec21p Ret2p Sec28p Ret3p | 2 H2O [cytoplasm] + 2 GTP [cytoplasm] + KLMA 40343 OG M1 M8 GNG M3GNA4G2S2 GOG G2 mature[Golgi] [Golgi] -> 2 H+ [cytoplasm] + 2 phosphate [cytoplasm] + 2 GDP [cytoplasm] + KLMA 40343 OG M1 M8 GNG M3GNA4G2S2 GOG G2 mature COPI G1 [cytoplasm] | several | - | - | -
KLMA 40343 OG M1 M8 GNG M3GNA4G2S2 GOG G2 mature GLER COPI uncoating and fission Rer1p Ret2p Cop1p Sec27p Sec21p Bet1p | KLMA 40343 OG M1 M8 GNG M3GNA4G2S2 GOG G2 mature COPI G1 [cytoplasm] -> KLMA_40343_mature [endoplasmic reticulum] | several | - | - | -
Importing KLMA_40344 into n | KLMA 40344 peptide [cytoplasm] -> KLMA 40344 peptide [nucleus] | several | - | - | -
export KLMA_40344 subunit from n | KLMA 40344 subunit [nucleus] -> KLMA 40344 subunit [cytoplasm] | several | - | - | -
KLMA_40359 Signal peptidase | H2O [cytoplasm] + KLMA 40359 translocate 3 [cytoplasm] -> KLMA_40359 [endoplasmic reticulum] + KLMA_40359_sp [endoplasmic reticulum] | several | - | - | -
KLMA_40359_OG_EROG_Pmt2p_Pmt5p_Pmt1p_Pmt6p_Pmt4p_Pmt3p_complex ER O-glycosylation | dolichyl D-mannosyl phosphate [endoplasmic reticulum] + KLMA_40359 [endoplasmic reticulum] -> dolichyl phosphate[endoplasmic reticulum] + KLMA_40359_OG_M1 [endoplasmic reticulum] | several | - | - | -
KLMA_40359_OG_M1_ERNG_NG_OSTC_complex ER N-glycosylation | 2 Glucose(3)Mannose(9)GlucoseNAc(2)-PP-dolichol [endoplasmic reticulum] + KLMA_40359_OG_M1 [endoplasmic reticulum] -> 2 dolichyl phosphate[endoplasmic reticulum] + KLMA_40359_OG_M1_G3M9 [endoplasmic reticulum] | several | - | - | -
KLMA_40359_export sp to cytosol | KLMA_40359_sp [endoplasmic reticulum] -> KLMA 40359 sp [cytoplasm] | several | - | - | -
KLMA_40359_OG_M1_M9_Survaliancecplx formation of misfoled protein_Yos9p_Hrd1p_Hrd3p | 8 Ubiquitin for Transfer [cytoplasm] + KLMA_40359_OG_M1_M9_misf_G5 [endoplasmic reticulum] -> 8 Ubiquitin [cytoplasm] + KLMA 40359 OG M1 M9 misf G6 [cytoplasm] | several | - | - | -
KLMA 40359 OG M1 M9 ERAD sec Dsk2p Rad23p Png1p Uba1p complex | KLMA 40359 OG M1 M9 misf G6 [cytoplasm] -> 4 N-acetyl-alpha-D-glucosamine 1-phosphate [cytoplasm] + 15 D-mannose [endoplasmic reticulum] + KLMA 40359 misfolding [cytoplasm] | several | - | - | -
KLMA 40359 OG M1 M8 GNG M3GNA4G2S2 GOG G2 mature HDSVI Arf1p Pep12p Swa2p Chc1p Clc1p Apl4p Apl2p Apm1p Aps1p | H2O [cytoplasm] + GTP [cytoplasm] + KLMA 40359 OG M1 M8 GNG M3GNA4G2S2 GOG G2 mature[Golgi] [Golgi] -> H+ [cytoplasm] + phosphate [cytoplasm] + GDP [cytoplasm] + KLMA_40359_OG_M1_M8_GNG_M3GNA4G2S2_GOG_G2_mature [cell envelope] | several | - | - | -
KLMA 40359 OG M1 M8 GNG M3GNA4G2S2 GOG G2 mature HDSVII Vps1p Chc1p Clc1p | H2O [cytoplasm] + GTP [cytoplasm] + KLMA_40359_OG_M1_M8_GNG_M3GNA4G2S2_GOG_G2_mature [cell envelope] -> H+ [cytoplasm] + phosphate [cytoplasm] + GDP [cytoplasm] + KLMA 40359 folding [extracellular] | several | - | - | -
r_0744_1_complex_formation | KLMA 40359 folding [extracellular] -> r 0744 1 complex [cytoplasm] | several | - | - | -
KLMA_40361 Signal peptidase | H2O [cytoplasm] + KLMA 40361 translocate 3 [cytoplasm] -> KLMA_40361 [endoplasmic reticulum] + KLMA_40361_sp [endoplasmic reticulum] | several | - | - | -
KLMA_40361_OG_EROG_Pmt2p_Pmt5p_Pmt1p_Pmt6p_Pmt4p_Pmt3p_complex ER O-glycosylation | dolichyl D-mannosyl phosphate [endoplasmic reticulum] + KLMA_40361 [endoplasmic reticulum] -> dolichyl phosphate[endoplasmic reticulum] + KLMA_40361_OG_M1 [endoplasmic reticulum] | several | - | - | -
KLMA_40361_export sp to cytosol | KLMA_40361_sp [endoplasmic reticulum] -> KLMA 40361 sp [cytoplasm] | several | - | - | -
KLMA_40361_OG_M1_Survaliancecplx formation of misfoled protein_Yos9p_Hrd1p_Hrd3p | 8 Ubiquitin for Transfer [cytoplasm] + KLMA_40361_OG_M1_misf_G5 [endoplasmic reticulum] -> 8 Ubiquitin [cytoplasm] + KLMA 40361 OG M1 misf G6 [cytoplasm] | several | - | - | -
KLMA 40361 OG M1 ERAD sec Dsk2p Rad23p Png1p Uba1p complex | KLMA 40361 OG M1 misf G6 [cytoplasm] -> D-mannose [endoplasmic reticulum] + KLMA 40361 misfolding [cytoplasm] | several | - | - | -
KLMA 40361 OG M1 GOG G2 mature LDSV Arf1p Sec3p Sec5p Sec6p Sec8p Sec10p Sec15p Exo70p Exo84p Sec4p Chc1p Clc1p | H2O [cytoplasm] + GTP [cytoplasm] + KLMA 40361 OG M1 GOG G2 mature[Golgi] [Golgi] -> H+ [cytoplasm] + phosphate [cytoplasm] + GDP [cytoplasm] + KLMA_40361_folding [cell envelope] | several | - | - | -
r_1631_5_fwd_complex_formation | KLMA_40361_folding [cell envelope] -> r 1631 5 fwd complex [cytoplasm] | several | - | - | -
r_1631_5_rvs_complex_formation | KLMA_40361_folding [cell envelope] -> r 1631 5 rvs complex [cytoplasm] | several | - | - | -
KLMA_40368_Post_translation_PSTA_sec_BIP_NEFS_complex | 9 ATP [cytoplasm] + 9 H2O [cytoplasm] + KLMA 40368 translocate 3 [cytoplasm] -> 9 H+ [cytoplasm] + 9 ADP [cytoplasm] + 9 phosphate [cytoplasm] + KLMA_40368 [endoplasmic reticulum] | several | - | - | -
KLMA_40368_DSB_OG_M1_M9_Survaliancecplx formation of misfoled protein_Yos9p_Hrd1p_Hrd3p | 8 Ubiquitin for Transfer [cytoplasm] + KLMA_40368_DSB_OG_M1_M9_misf_G5 [endoplasmic reticulum] -> 8 Ubiquitin [cytoplasm] + KLMA 40368 DSB OG M1 M9 misf G6 [cytoplasm] | several | - | - | -
KLMA 40368 DSB OG M1 M9 ERAD sec Dsk2p Rad23p Png1p Uba1p complex | KLMA 40368 DSB OG M1 M9 misf G6 [cytoplasm] -> 2 N-acetyl-alpha-D-glucosamine 1-phosphate [cytoplasm] + 8 D-mannose [endoplasmic reticulum] + KLMA 40368 misfolding [cytoplasm] | several | - | - | -
KLMA 40368 DSB OG M1 M8 GNG M3GNA4G2S2 GOG G2 mature transportFromGolgiToOthercompartment | KLMA 40368 DSB OG M1 M8 GNG M3GNA4G2S2 GOG G2 mature[Golgi] [Golgi] -> KLMA 40368 folding [peroxisome] | several | - | - | -
r_0716_fwd_complex_formation | KLMA 40368 folding [peroxisome] -> r 0716 fwd complex [cytoplasm] | several | - | - | -
r_0716_rvs_complex_formation | KLMA 40368 folding [peroxisome] -> r 0716 rvs complex [cytoplasm] | several | - | - | -
KLMA_40391 Signal peptidase | H2O [cytoplasm] + KLMA 40391 translocate 3 [cytoplasm] -> KLMA_40391 [endoplasmic reticulum] + KLMA_40391_sp [endoplasmic reticulum] | several | - | - | -
KLMA_40391_ERNG_NG_OSTC_complex ER N-glycosylation | 3 Glucose(3)Mannose(9)GlucoseNAc(2)-PP-dolichol [endoplasmic reticulum] + KLMA_40391 [endoplasmic reticulum] -> 3 dolichyl phosphate[endoplasmic reticulum] + KLMA_40391_G3M9 [endoplasmic reticulum] | several | - | - | -
KLMA_40391_export sp to cytosol | KLMA_40391_sp [endoplasmic reticulum] -> KLMA 40391 sp [cytoplasm] | several | - | - | -
KLMA_40391_M9_Survaliancecplx formation of misfoled protein_Yos9p_Hrd1p_Hrd3p | 8 Ubiquitin for Transfer [cytoplasm] + KLMA_40391_M9_misf_G5 [endoplasmic reticulum] -> 8 Ubiquitin [cytoplasm] + KLMA 40391 M9 misf G6 [cytoplasm] | several | - | - | -
KLMA 40391 M9 ERAD sec Dsk2p Rad23p Png1p Uba1p complex | KLMA 40391 M9 misf G6 [cytoplasm] -> 6 N-acetyl-alpha-D-glucosamine 1-phosphate [cytoplasm] + 21 D-mannose [endoplasmic reticulum] + KLMA 40391 misfolding [cytoplasm] | several | - | - | -
KLMA 40391 M8 GNG M3GNA4G2S2 mature transportFromGolgiToOthercompartment | KLMA 40391 M8 GNG M3GNA4G2S2 mature[Golgi] [Golgi] -> KLMA 40391 folding [cytoplasm] | several | - | - | -
Importing KLMA_40404 into m | KLMA 40404 peptide [cytoplasm] -> KLMA 40404 peptide [mitochondrion] | several | - | - | -
export KLMA_40404 subunit from m | KLMA 40404 subunit [mitochondrion] -> KLMA 40404 subunit [cytoplasm] | several | - | - | -
KLMA_40417_Post_translation_PSTA_sec_BIP_NEFS_complex | 21 ATP [cytoplasm] + 21 H2O [cytoplasm] + KLMA 40417 translocate 3 [cytoplasm] -> 21 H+ [cytoplasm] + 21 ADP [cytoplasm] + 21 phosphate [cytoplasm] + KLMA_40417 [endoplasmic reticulum] | several | - | - | -
KLMA_40417_Survaliancecplx formation of misfoled protein_Yos9p_Hrd1p_Hrd3p | 8 Ubiquitin for Transfer [cytoplasm] + KLMA_40417_misf_G5 [endoplasmic reticulum] -> 8 Ubiquitin [cytoplasm] + KLMA 40417 misf G6 [cytoplasm] | several | - | - | -
KLMA 40417 mature LDSV Arf1p Sec3p Sec5p Sec6p Sec8p Sec10p Sec15p Exo70p Exo84p Sec4p Chc1p Clc1p | H2O [cytoplasm] + GTP [cytoplasm] + KLMA 40417 mature[Golgi] [Golgi] -> H+ [cytoplasm] + phosphate [cytoplasm] + GDP [cytoplasm] + KLMA_40417_folding [cell envelope] | several | - | - | -
r_0177_10_complex_formation | KLMA_40417_folding [cell envelope] -> r 0177 10 complex [cytoplasm] | several | - | - | -
KLMA_40419_Post_translation_PSTA_sec_BIP_NEFS_complex | 8 ATP [cytoplasm] + 8 H2O [cytoplasm] + KLMA 40419 translocate 3 [cytoplasm] -> 8 H+ [cytoplasm] + 8 ADP [cytoplasm] + 8 phosphate [cytoplasm] + KLMA_40419 [endoplasmic reticulum] | several | - | - | -
KLMA_40419_Survaliancecplx formation of misfoled protein_Yos9p_Hrd1p_Hrd3p | 8 Ubiquitin for Transfer [cytoplasm] + KLMA_40419_misf_G5 [endoplasmic reticulum] -> 8 Ubiquitin [cytoplasm] + KLMA 40419 misf G6 [cytoplasm] | several | - | - | -
KLMA 40419 mature LDSV Arf1p Sec3p Sec5p Sec6p Sec8p Sec10p Sec15p Exo70p Exo84p Sec4p Chc1p Clc1p | H2O [cytoplasm] + GTP [cytoplasm] + KLMA 40419 mature[Golgi] [Golgi] -> H+ [cytoplasm] + phosphate [cytoplasm] + GDP [cytoplasm] + KLMA_40419_folding [cell envelope] | several | - | - | -
r_1328_complex_formation | KLMA_40419_folding [cell envelope] -> r 1328 complex [cytoplasm] | several | - | - | -
r_1353_1_complex_formation | KLMA_40419_folding [cell envelope] -> r 1353 1 complex [cytoplasm] | several | - | - | -
KLMA_40436 Signal peptidase | H2O [cytoplasm] + KLMA 40436 translocate 3 [cytoplasm] -> KLMA_40436 [endoplasmic reticulum] + KLMA_40436_sp [endoplasmic reticulum] | several | - | - | -
KLMA_40436_OG_EROG_Pmt2p_Pmt5p_Pmt1p_Pmt6p_Pmt4p_Pmt3p_complex ER O-glycosylation | dolichyl D-mannosyl phosphate [endoplasmic reticulum] + KLMA_40436 [endoplasmic reticulum] -> dolichyl phosphate[endoplasmic reticulum] + KLMA_40436_OG_M1 [endoplasmic reticulum] | several | - | - | -
KLMA_40436_OG_M1_ERNG_NG_OSTC_complex ER N-glycosylation | Glucose(3)Mannose(9)GlucoseNAc(2)-PP-dolichol [endoplasmic reticulum] + KLMA_40436_OG_M1 [endoplasmic reticulum] -> dolichyl phosphate[endoplasmic reticulum] + KLMA_40436_OG_M1_G3M9 [endoplasmic reticulum] | several | - | - | -
KLMA_40436_export sp to cytosol | KLMA_40436_sp [endoplasmic reticulum] -> KLMA 40436 sp [cytoplasm] | several | - | - | -
KLMA_40436_OG_M1_M9_Survaliancecplx formation of misfoled protein_Yos9p_Hrd1p_Hrd3p | 8 Ubiquitin for Transfer [cytoplasm] + KLMA_40436_OG_M1_M9_misf_G5 [endoplasmic reticulum] -> 8 Ubiquitin [cytoplasm] + KLMA 40436 OG M1 M9 misf G6 [cytoplasm] | several | - | - | -
KLMA 40436 OG M1 M9 ERAD sec Dsk2p Rad23p Png1p Uba1p complex | KLMA 40436 OG M1 M9 misf G6 [cytoplasm] -> 2 N-acetyl-alpha-D-glucosamine 1-phosphate [cytoplasm] + 8 D-mannose [endoplasmic reticulum] + KLMA 40436 misfolding [cytoplasm] | several | - | - | -
KLMA 40436 OG M1 M8 GNG M3GNA4G2S2 GOG G2 mature LDSV Arf1p Sec3p Sec5p Sec6p Sec8p Sec10p Sec15p Exo70p Exo84p Sec4p Chc1p Clc1p | H2O [cytoplasm] + GTP [cytoplasm] + KLMA 40436 OG M1 M8 GNG M3GNA4G2S2 GOG G2 mature[Golgi] [Golgi] -> H+ [cytoplasm] + phosphate [cytoplasm] + GDP [cytoplasm] + KLMA_40436_folding [cell envelope] | several | - | - | -
r_0321_complex_formation | KLMA_40436_folding [cell envelope] -> r 0321 complex [cytoplasm] | several | - | - | -
KLMA_40445 Signal peptidase | H2O [cytoplasm] + KLMA 40445 translocate 3 [cytoplasm] -> KLMA_40445 [endoplasmic reticulum] + KLMA_40445_sp [endoplasmic reticulum] | several | - | - | -
KLMA_40445_ERNG_NG_OSTC_complex ER N-glycosylation | 6 Glucose(3)Mannose(9)GlucoseNAc(2)-PP-dolichol [endoplasmic reticulum] + KLMA_40445 [endoplasmic reticulum] -> 6 dolichyl phosphate[endoplasmic reticulum] + KLMA_40445_G3M9 [endoplasmic reticulum] | several | - | - | -
KLMA_40445_export sp to cytosol | KLMA_40445_sp [endoplasmic reticulum] -> KLMA 40445 sp [cytoplasm] | several | - | - | -
KLMA 40445 M9 ERADM sec Sbh1p Sss1p Ssh1p Cdc48p Ubx2p Ufd1p Npl4p complex | 8 Ubiquitin for Transfer [cytoplasm] + KLMA_40445_M9_misf_G5 [endoplasmic reticulum] -> 8 Ubiquitin [cytoplasm] + KLMA 40445 M9 misf G6 [cytoplasm] | several | - | - | -
KLMA 40445 M9 ERAD sec Dsk2p Rad23p Png1p Uba1p complex | KLMA 40445 M9 misf G6 [cytoplasm] -> 12 N-acetyl-alpha-D-glucosamine 1-phosphate [cytoplasm] + 42 D-mannose [endoplasmic reticulum] + KLMA 40445 misfolding [cytoplasm] | several | - | - | -
KLMA 40445 M8 GNG M3GNA4G2S2 mature GLER COPI formation Arf1p Gea1p Gea2p Rer1p Erd2p Cop1p Sec26p Sec27p Sec21p Ret2p Sec28p Ret3p | 2 H2O [cytoplasm] + 2 GTP [cytoplasm] + KLMA 40445 M8 GNG M3GNA4G2S2 mature[Golgi] [Golgi] -> 2 H+ [cytoplasm] + 2 phosphate [cytoplasm] + 2 GDP [cytoplasm] + KLMA 40445 M8 GNG M3GNA4G2S2 mature COPI G1 [cytoplasm] | several | - | - | -
KLMA 40445 M8 GNG M3GNA4G2S2 mature GLER COPI uncoating and fission Rer1p Ret2p Cop1p Sec27p Sec21p Bet1p | KLMA 40445 M8 GNG M3GNA4G2S2 mature COPI G1 [cytoplasm] -> KLMA_40445_mature [endoplasmic reticulum] | several | - | - | -
KLMA_40445_M8_GNG_M3GNA4G2S2_mature_GLER3_final demand | KLMA_40445_mature [endoplasmic reticulum] -> KLMA_40445_folding [endoplasmic reticulum membrane] | several | - | - | -
r_1059_complex_formation | KLMA_40445_folding [endoplasmic reticulum membrane] -> r 1059 complex [cytoplasm] | several | - | - | -
KLMA_40459 Signal peptidase | H2O [cytoplasm] + KLMA 40459 translocate 3 [cytoplasm] -> KLMA_40459 [endoplasmic reticulum] + KLMA_40459_sp [endoplasmic reticulum] | several | - | - | -
KLMA_40459_export sp to cytosol | KLMA_40459_sp [endoplasmic reticulum] -> KLMA 40459 sp [cytoplasm] | several | - | - | -
KLMA_40459_ERADM_sec_Sbh1p_Sss1p_Ssh1p_Cdc48p_Ubx2p_Ufd1p_Npl4p_complex | 8 Ubiquitin for Transfer [cytoplasm] + KLMA_40459_misf_G5 [endoplasmic reticulum] -> 8 Ubiquitin [cytoplasm] + KLMA 40459 misf G6 [cytoplasm] | several | - | - | -
KLMA 40459 mature GLER COPI formation Arf1p Gea1p Gea2p Rer1p Erd2p Cop1p Sec26p Sec27p Sec21p Ret2p Sec28p Ret3p | 2 H2O [cytoplasm] + 2 GTP [cytoplasm] + KLMA 40459 mature[Golgi] [Golgi] -> 2 H+ [cytoplasm] + 2 phosphate [cytoplasm] + 2 GDP [cytoplasm] + KLMA 40459 mature COPI G1 [cytoplasm] | several | - | - | -
KLMA 40459 mature GLER COPI uncoating and fission Rer1p Ret2p Cop1p Sec27p Sec21p Bet1p | KLMA 40459 mature COPI G1 [cytoplasm] -> KLMA_40459_mature [endoplasmic reticulum] | several | - | - | -
KLMA_40459_mature_GLER3_final demand | KLMA_40459_mature [endoplasmic reticulum] -> KLMA_40459_folding [endoplasmic reticulum membrane] | several | - | - | -
r_1223_20_complex_formation | KLMA_40459_folding [endoplasmic reticulum membrane] -> r 1223 20 complex [cytoplasm] | several | - | - | -
r_1225_20_complex_formation | KLMA_40459_folding [endoplasmic reticulum membrane] -> r 1225 20 complex [cytoplasm] | several | - | - | -
r_1227_19_complex_formation | KLMA_40459_folding [endoplasmic reticulum membrane] -> r 1227 19 complex [cytoplasm] | several | - | - | -
r_1229_19_complex_formation | KLMA_40459_folding [endoplasmic reticulum membrane] -> r 1229 19 complex [cytoplasm] | several | - | - | -
r_1231_19_complex_formation | KLMA_40459_folding [endoplasmic reticulum membrane] -> r 1231 19 complex [cytoplasm] | several | - | - | -
r_1280_19_complex_formation | KLMA_40459_folding [endoplasmic reticulum membrane] -> r 1280 19 complex [cytoplasm] | several | - | - | -
r_1287_19_complex_formation | KLMA_40459_folding [endoplasmic reticulum membrane] -> r 1287 19 complex [cytoplasm] | several | - | - | -
r_1290_19_complex_formation | KLMA_40459_folding [endoplasmic reticulum membrane] -> r 1290 19 complex [cytoplasm] | several | - | - | -
r_1300_18_complex_formation | KLMA_40459_folding [endoplasmic reticulum membrane] -> r 1300 18 complex [cytoplasm] | several | - | - | -
r_1302_19_complex_formation | KLMA_40459_folding [endoplasmic reticulum membrane] -> r 1302 19 complex [cytoplasm] | several | - | - | -
KLMA_40467 Signal peptidase | H2O [cytoplasm] + KLMA 40467 translocate 3 [cytoplasm] -> KLMA_40467 [endoplasmic reticulum] + KLMA_40467_sp [endoplasmic reticulum] | several | - | - | -
KLMA_40467_export sp to cytosol | KLMA_40467_sp [endoplasmic reticulum] -> KLMA 40467 sp [cytoplasm] | several | - | - | -
KLMA_40467_Survaliancecplx formation of misfoled protein_Yos9p_Hrd1p_Hrd3p | 8 Ubiquitin for Transfer [cytoplasm] + KLMA_40467_misf_G5 [endoplasmic reticulum] -> 8 Ubiquitin [cytoplasm] + KLMA 40467 misf G6 [cytoplasm] | several | - | - | -
KLMA 40467 mature transportFromGolgiToOthercompartment | KLMA 40467 mature[Golgi] [Golgi] -> KLMA 40467 folding [mitochondrion] | several | - | - | -
r_0175_7_complex_formation | KLMA 40467 folding [mitochondrion] -> r 0175 7 complex [cytoplasm] | several | - | - | -
KLMA_40468 Signal peptidase | H2O [cytoplasm] + KLMA 40468 translocate 3 [cytoplasm] -> KLMA_40468 [endoplasmic reticulum] + KLMA_40468_sp [endoplasmic reticulum] | several | - | - | -
KLMA_40468_export sp to cytosol | KLMA_40468_sp [endoplasmic reticulum] -> KLMA 40468 sp [cytoplasm] | several | - | - | -
KLMA_40468_Survaliancecplx formation of misfoled protein_Yos9p_Hrd1p_Hrd3p | 8 Ubiquitin for Transfer [cytoplasm] + KLMA_40468_misf_G5 [endoplasmic reticulum] -> 8 Ubiquitin [cytoplasm] + KLMA 40468 misf G6 [cytoplasm] | several | - | - | -
KLMA 40468 mature LDSV Arf1p Sec3p Sec5p Sec6p Sec8p Sec10p Sec15p Exo70p Exo84p Sec4p Chc1p Clc1p | H2O [cytoplasm] + GTP [cytoplasm] + KLMA 40468 mature[Golgi] [Golgi] -> H+ [cytoplasm] + phosphate [cytoplasm] + GDP [cytoplasm] + KLMA_40468_folding [cell envelope] | several | - | - | -
r_0175_6_complex_formation | KLMA_40468_folding [cell envelope] -> r 0175 6 complex [cytoplasm] | several | - | - | -
Importing KLMA_40470 into m | KLMA 40470 peptide [cytoplasm] -> KLMA 40470 peptide [mitochondrion] | several | - | - | -
export KLMA_40470 subunit from m | KLMA 40470 subunit [mitochondrion] -> KLMA 40470 subunit [cytoplasm] | several | - | - | -
KLMA_40471 Signal peptidase | H2O [cytoplasm] + KLMA 40471 translocate 3 [cytoplasm] -> KLMA_40471 [endoplasmic reticulum] + KLMA_40471_sp [endoplasmic reticulum] | several | - | - | -
KLMA_40471_export sp to cytosol | KLMA_40471_sp [endoplasmic reticulum] -> KLMA 40471 sp [cytoplasm] | several | - | - | -
KLMA 40471 GPI G6 M9 ERADM sec Sbh1p Sss1p Ssh1p Cdc48p Ubx2p Ufd1p Npl4p complex | 8 Ubiquitin for Transfer [cytoplasm] + KLMA_40471_GPI_G6_M9_misf_G5 [endoplasmic reticulum] -> 8 Ubiquitin [cytoplasm] + KLMA 40471 GPI G6 M9 misf G6 [cytoplasm] | several | - | - | -
KLMA 40471 GPI G6 M9 ERAD sec Dsk2p Rad23p Png1p Uba1p complex | KLMA 40471 GPI G6 M9 misf G6 [cytoplasm] -> 2 N-acetyl-alpha-D-glucosamine 1-phosphate [cytoplasm] + 7 D-mannose [endoplasmic reticulum] + KLMA 40471 misfolding [cytoplasm] | several | - | - | -
KLMA 40471 GPI G6 M8 GNG M3GNA4G2S2 mature GLER COPI formation Arf1p Gea1p Gea2p Rer1p Erd2p Cop1p Sec26p Sec27p Sec21p Ret2p Sec28p Ret3p | 2 H2O [cytoplasm] + 2 GTP [cytoplasm] + KLMA 40471 GPI G6 M8 GNG M3GNA4G2S2 mature[Golgi] [Golgi] -> 2 H+ [cytoplasm] + 2 phosphate [cytoplasm] + 2 GDP [cytoplasm] + KLMA 40471 GPI G6 M8 GNG M3GNA4G2S2 mature COPI G1 [cytoplasm] | several | - | - | -
KLMA 40471 GPI G6 M8 GNG M3GNA4G2S2 mature GLER COPI uncoating and fission Rer1p Ret2p Cop1p Sec27p Sec21p Bet1p | KLMA 40471 GPI G6 M8 GNG M3GNA4G2S2 mature COPI G1 [cytoplasm] -> KLMA_40471_mature [endoplasmic reticulum] | several | - | - | -
KLMA_40486 Signal peptidase | H2O [cytoplasm] + KLMA 40486 translocate 3 [cytoplasm] -> KLMA_40486 [endoplasmic reticulum] + KLMA_40486_sp [endoplasmic reticulum] | several | - | - | -
KLMA_40486_OG_EROG_Pmt2p_Pmt5p_Pmt1p_Pmt6p_Pmt4p_Pmt3p_complex ER O-glycosylation | dolichyl D-mannosyl phosphate [endoplasmic reticulum] + KLMA_40486 [endoplasmic reticulum] -> dolichyl phosphate[endoplasmic reticulum] + KLMA_40486_OG_M1 [endoplasmic reticulum] | several | - | - | -
KLMA_40486_OG_M1_ERNG_NG_OSTC_complex ER N-glycosylation | Glucose(3)Mannose(9)GlucoseNAc(2)-PP-dolichol [endoplasmic reticulum] + KLMA_40486_OG_M1 [endoplasmic reticulum] -> dolichyl phosphate[endoplasmic reticulum] + KLMA_40486_OG_M1_G3M9 [endoplasmic reticulum] | several | - | - | -
KLMA_40486_export sp to cytosol | KLMA_40486_sp [endoplasmic reticulum] -> KLMA 40486 sp [cytoplasm] | several | - | - | -
KLMA 40486 OG M1 M9 ERADM sec Sbh1p Sss1p Ssh1p Cdc48p Ubx2p Ufd1p Npl4p complex | 8 Ubiquitin for Transfer [cytoplasm] + KLMA_40486_OG_M1_M9_misf_G5 [endoplasmic reticulum] -> 8 Ubiquitin [cytoplasm] + KLMA 40486 OG M1 M9 misf G6 [cytoplasm] | several | - | - | -
KLMA 40486 OG M1 M9 ERAD sec Dsk2p Rad23p Png1p Uba1p complex | KLMA 40486 OG M1 M9 misf G6 [cytoplasm] -> 2 N-acetyl-alpha-D-glucosamine 1-phosphate [cytoplasm] + 8 D-mannose [endoplasmic reticulum] + KLMA 40486 misfolding [cytoplasm] | several | - | - | -
KLMA 40486 OG M1 M8 GNG M3GNA4G2S2 GOG G2 mature GLER COPI formation Arf1p Gea1p Gea2p Rer1p Erd2p Cop1p Sec26p Sec27p Sec21p Ret2p Sec28p Ret3p | 2 H2O [cytoplasm] + 2 GTP [cytoplasm] + KLMA 40486 OG M1 M8 GNG M3GNA4G2S2 GOG G2 mature[Golgi] [Golgi] -> 2 H+ [cytoplasm] + 2 phosphate [cytoplasm] + 2 GDP [cytoplasm] + KLMA 40486 OG M1 M8 GNG M3GNA4G2S2 GOG G2 mature COPI G1 [cytoplasm] | several | - | - | -
KLMA 40486 OG M1 M8 GNG M3GNA4G2S2 GOG G2 mature GLER COPI uncoating and fission Rer1p Ret2p Cop1p Sec27p Sec21p Bet1p | KLMA 40486 OG M1 M8 GNG M3GNA4G2S2 GOG G2 mature COPI G1 [cytoplasm] -> KLMA_40486_mature [endoplasmic reticulum] | several | - | - | -
KLMA_40486_OG_M1_M8_GNG_M3GNA4G2S2_GOG_G2_mature_GLER3_final demand | KLMA_40486_mature [endoplasmic reticulum] -> KLMA_40486_folding [endoplasmic reticulum membrane] | several | - | - | -
r_0908_3_fwd_complex_formation | KLMA_40486_folding [endoplasmic reticulum membrane] -> r 0908 3 fwd complex [cytoplasm] | several | - | - | -
r_0908_3_rvs_complex_formation | KLMA_40486_folding [endoplasmic reticulum membrane] -> r 0908 3 rvs complex [cytoplasm] | several | - | - | -
Importing KLMA_40488 into m | KLMA 40488 peptide [cytoplasm] -> KLMA 40488 peptide [mitochondrion] | several | - | - | -
export KLMA_40488 subunit from m | KLMA 40488 subunit [mitochondrion] -> KLMA 40488 subunit [cytoplasm] | several | - | - | -
KLMA_40491 Signal peptidase | H2O [cytoplasm] + KLMA 40491 translocate 3 [cytoplasm] -> KLMA_40491 [endoplasmic reticulum] + KLMA_40491_sp [endoplasmic reticulum] | several | - | - | -
KLMA_40491_OG_EROG_Pmt2p_Pmt5p_Pmt1p_Pmt6p_Pmt4p_Pmt3p_complex ER O-glycosylation | dolichyl D-mannosyl phosphate [endoplasmic reticulum] + KLMA_40491 [endoplasmic reticulum] -> dolichyl phosphate[endoplasmic reticulum] + KLMA_40491_OG_M1 [endoplasmic reticulum] | several | - | - | -
KLMA_40491_OG_M1_ERNG_NG_OSTC_complex ER N-glycosylation | 2 Glucose(3)Mannose(9)GlucoseNAc(2)-PP-dolichol [endoplasmic reticulum] + KLMA_40491_OG_M1 [endoplasmic reticulum] -> 2 dolichyl phosphate[endoplasmic reticulum] + KLMA_40491_OG_M1_G3M9 [endoplasmic reticulum] | several | - | - | -
KLMA_40491_export sp to cytosol | KLMA_40491_sp [endoplasmic reticulum] -> KLMA 40491 sp [cytoplasm] | several | - | - | -
KLMA_40491_OG_M1_M9_Survaliancecplx formation of misfoled protein_Yos9p_Hrd1p_Hrd3p | 8 Ubiquitin for Transfer [cytoplasm] + KLMA_40491_OG_M1_M9_misf_G5 [endoplasmic reticulum] -> 8 Ubiquitin [cytoplasm] + KLMA 40491 OG M1 M9 misf G6 [cytoplasm] | several | - | - | -
KLMA 40491 OG M1 M9 ERAD sec Dsk2p Rad23p Png1p Uba1p complex | KLMA 40491 OG M1 M9 misf G6 [cytoplasm] -> 4 N-acetyl-alpha-D-glucosamine 1-phosphate [cytoplasm] + 15 D-mannose [endoplasmic reticulum] + KLMA 40491 misfolding [cytoplasm] | several | - | - | -
KLMA 40491 OG M1 M8 GNG M3GNA4G2S2 GOG G2 mature transportFromGolgiToOthercompartment | KLMA 40491 OG M1 M8 GNG M3GNA4G2S2 GOG G2 mature[Golgi] [Golgi] -> KLMA 40491 folding [cytoplasm] | several | - | - | -
KLMA_40509 Signal peptidase | H2O [cytoplasm] + KLMA 40509 translocate 3 [cytoplasm] -> KLMA_40509 [endoplasmic reticulum] + KLMA_40509_sp [endoplasmic reticulum] | several | - | - | -
KLMA_40509_export sp to cytosol | KLMA_40509_sp [endoplasmic reticulum] -> KLMA 40509 sp [cytoplasm] | several | - | - | -
KLMA_40509_DSB_OG_M1_M9_Survaliancecplx formation of misfoled protein_Yos9p_Hrd1p_Hrd3p | 8 Ubiquitin for Transfer [cytoplasm] + KLMA_40509_DSB_OG_M1_M9_misf_G5 [endoplasmic reticulum] -> 8 Ubiquitin [cytoplasm] + KLMA 40509 DSB OG M1 M9 misf G6 [cytoplasm] | several | - | - | -
KLMA 40509 DSB OG M1 M9 ERAD sec Dsk2p Rad23p Png1p Uba1p complex | KLMA 40509 DSB OG M1 M9 misf G6 [cytoplasm] -> 8 N-acetyl-alpha-D-glucosamine 1-phosphate [cytoplasm] + 29 D-mannose [endoplasmic reticulum] + KLMA 40509 misfolding [cytoplasm] | several | - | - | -
KLMA 40509 DSB OG M1 M8 GNG M3GNA4G2S2 GOG G2 mature GLER COPI formation Arf1p Gea1p Gea2p Rer1p Erd2p Cop1p Sec26p Sec27p Sec21p Ret2p Sec28p Ret3p | 2 H2O [cytoplasm] + 2 GTP [cytoplasm] + KLMA 40509 DSB OG M1 M8 GNG M3GNA4G2S2 GOG G2 mature[Golgi] [Golgi] -> 2 H+ [cytoplasm] + 2 phosphate [cytoplasm] + 2 GDP [cytoplasm] + KLMA 40509 DSB OG M1 M8 GNG M3GNA4G2S2 GOG G2 mature COPI G1 [cytoplasm] | several | - | - | -
KLMA 40509 DSB OG M1 M8 GNG M3GNA4G2S2 GOG G2 mature GLER COPI uncoating and fission Rer1p Ret2p Cop1p Sec27p Sec21p Bet1p | KLMA 40509 DSB OG M1 M8 GNG M3GNA4G2S2 GOG G2 mature COPI G1 [cytoplasm] -> KLMA_40509_mature [endoplasmic reticulum] | several | - | - | -
KLMA_40511 Signal peptidase | H2O [cytoplasm] + KLMA 40511 translocate 3 [cytoplasm] -> KLMA_40511 [endoplasmic reticulum] + KLMA_40511_sp [endoplasmic reticulum] | several | - | - | -
KLMA_40511_OG_EROG_Pmt2p_Pmt5p_Pmt1p_Pmt6p_Pmt4p_Pmt3p_complex ER O-glycosylation | dolichyl D-mannosyl phosphate [endoplasmic reticulum] + KLMA_40511 [endoplasmic reticulum] -> dolichyl phosphate[endoplasmic reticulum] + KLMA_40511_OG_M1 [endoplasmic reticulum] | several | - | - | -
KLMA_40511_export sp to cytosol | KLMA_40511_sp [endoplasmic reticulum] -> KLMA 40511 sp [cytoplasm] | several | - | - | -
KLMA_40511_OG_M1_Survaliancecplx formation of misfoled protein_Yos9p_Hrd1p_Hrd3p | 8 Ubiquitin for Transfer [cytoplasm] + KLMA_40511_OG_M1_misf_G5 [endoplasmic reticulum] -> 8 Ubiquitin [cytoplasm] + KLMA 40511 OG M1 misf G6 [cytoplasm] | several | - | - | -
KLMA 40511 OG M1 ERAD sec Dsk2p Rad23p Png1p Uba1p complex | KLMA 40511 OG M1 misf G6 [cytoplasm] -> D-mannose [endoplasmic reticulum] + KLMA 40511 misfolding [cytoplasm] | several | - | - | -
KLMA 40511 OG M1 GOG G2 mature transportFromGolgiToOthercompartment | KLMA 40511 OG M1 GOG G2 mature[Golgi] [Golgi] -> KLMA 40511 folding [mitochondrion] | several | - | - | -
r_0175_8_complex_formation | KLMA 40511 folding [mitochondrion] -> r 0175 8 complex [cytoplasm] | several | - | - | -
r_1223_3_complex_formation | KLMA 40511 folding [mitochondrion] -> r 1223 3 complex [cytoplasm] | several | - | - | -
r_1225_3_complex_formation | KLMA 40511 folding [mitochondrion] -> r 1225 3 complex [cytoplasm] | several | - | - | -
r_1227_3_complex_formation | KLMA 40511 folding [mitochondrion] -> r 1227 3 complex [cytoplasm] | several | - | - | -
r_1229_3_complex_formation | KLMA 40511 folding [mitochondrion] -> r 1229 3 complex [cytoplasm] | several | - | - | -
r_1231_3_complex_formation | KLMA 40511 folding [mitochondrion] -> r 1231 3 complex [cytoplasm] | several | - | - | -
r_1280_3_complex_formation | KLMA 40511 folding [mitochondrion] -> r 1280 3 complex [cytoplasm] | several | - | - | -
r_1287_3_complex_formation | KLMA 40511 folding [mitochondrion] -> r 1287 3 complex [cytoplasm] | several | - | - | -
r_1290_3_complex_formation | KLMA 40511 folding [mitochondrion] -> r 1290 3 complex [cytoplasm] | several | - | - | -
r_1300_2_complex_formation | KLMA 40511 folding [mitochondrion] -> r 1300 2 complex [cytoplasm] | several | - | - | -
r_1302_3_complex_formation | KLMA 40511 folding [mitochondrion] -> r 1302 3 complex [cytoplasm] | several | - | - | -

Subsystem: Transport